One subsystem of SRR9220408.asm1 (Gibbons-Lab/2021_microbiome_course_data), a genome-scale metabolic model of an organism or community that the file does not name: 66 reactions and 12 genes.
The model file names no subsystems; reactions are grouped by the subsystem or pathway that their identifiers have in BiGG, VMH, KEGG or MetaCyc, so a group may be only a fragment of its pathway.

- H2O + Hep 2 enoyl CoA ⇌ 3 Hydroxyheptanoyl CoA in the cytosol. 3 hydroxyacyl CoA dehydratase  3 hydroxyheptanoyl CoA, encoded by k141_23_72.
- 3 Hydroxyheptanoyl CoA + Nicotinamide adenine dinucleotide → 3 oxoheptanoyl CoA + H+ + Nicotinamide adenine dinucleotide - reduced in the cytosol. 3 hydroxyacyl CoA dehydrogenase   3 oxoheptaryl CoA, encoded by k141_23_72.
- H2O + Nona 2 enoyl CoA ⇌ 3 Hydroxynonanoyl CoA in the cytosol. 3 hydroxyacyl CoA dehydratase  3 hydroxynonanoyl CoA, encoded by k141_23_72.
- 3 Hydroxynonanoyl CoA + Nicotinamide adenine dinucleotide → 3 Oxononanoyl CoA + H+ + Nicotinamide adenine dinucleotide - reduced in the cytosol. 3 hydroxyacyl CoA dehydrogenase  3 oxononaryl CoA, encoded by k141_23_72.
- H2O + Phenyl deca 2 enoyl CoA ⇌ 3 Hydroxyphenyldecanoyl CoA in the cytosol. 3 hydroxyacyl CoA dehydratase  3 hydroxyphenyldecanoyl CoA, encoded by k141_23_72.
- 3 Hydroxyphenyldecanoyl CoA + Nicotinamide adenine dinucleotide → 3 Oxophenyldecanoyl CoA + H+ + Nicotinamide adenine dinucleotide - reduced in the cytosol. 3 hydroxyacyl CoA dehydrogenase  3 oxophenydecanoyl CoA, encoded by k141_23_72.
- H2O + Phenyl nona 2 enoyl CoA ⇌ 3 Hydroxyphenylnonanoyl CoA in the cytosol. 3 hydroxyacyl CoA dehydratase  3 hydroxyphenylnonanoyl CoA, encoded by k141_23_72.
- 3 Hydroxyphenylnonanoyl CoA + Nicotinamide adenine dinucleotide → 3 Oxophenylnonanoyl CoA + H+ + Nicotinamide adenine dinucleotide - reduced in the cytosol. 3 hydroxyacyl CoA dehydrogenase  3 oxophenynonanoyl CoA, encoded by k141_23_72.
- H2O + Phenyl octa 2 enoyl CoA ⇌ 3 Hydroxyphenyloctanoyl CoA in the cytosol. 3 hydroxyacyl CoA dehydratase  3 hydroxyphenyloctanoyl CoA, encoded by k141_23_72.
- 3 Hydroxyphenyloctanoyl CoA + Nicotinamide adenine dinucleotide → 3 Oxophenyloctanoyl CoA + H+ + Nicotinamide adenine dinucleotide - reduced in the cytosol. 3 hydroxyacyl CoA dehydrogenase  3 oxophenyoctanoyl CoA, encoded by k141_23_72.
- H2O + Phenyl hepta 2 enoyl CoA ⇌ 3 Hydroxyphenylheptanoyl CoA in the cytosol. 3 hydroxyacyl CoA dehydratase  3 hydroxyphenylheptanoyl CoA, encoded by k141_23_72.
- 3 Hydroxyphenylheptanoyl CoA + Nicotinamide adenine dinucleotide → 3 Oxophenylheptanoyl CoA + H+ + Nicotinamide adenine dinucleotide - reduced in the cytosol. 3 hydroxyacyl CoA dehydrogenase  3 oxophenyheptanoyl CoA, encoded by k141_23_72.
- H2O + Phenyl hexa 2 enoyl CoA ⇌ 3 Hydroxyphenylhexanoyl CoA in the cytosol. 3 hydroxyacyl CoA dehydratase  3 hydroxyphenylhexanoyl CoA, encoded by k141_23_72.
- 3 Hydroxyphenylhexanoyl CoA + Nicotinamide adenine dinucleotide → 3 Oxophenylhexanoyl CoA + H+ + Nicotinamide adenine dinucleotide - reduced in the cytosol. 3 hydroxyacyl CoA dehydrogenase  3 oxophenyhexanoyl CoA, encoded by k141_23_72.
- H2O + Phenyl pent 2 enoyl CoA ⇌ 3 Hydroxyphenylpentanoyl CoA in the cytosol. 3 hydroxyacyl CoA dehydratase  3 hydroxyphenylpentanoyl CoA, encoded by k141_23_72.
- 3 Hydroxyphenylpentanoyl CoA + Nicotinamide adenine dinucleotide → 3 Oxophenylpentanoyl CoA + H+ + Nicotinamide adenine dinucleotide - reduced in the cytosol. 3 hydroxyacyl CoA dehydrogenase  3 oxophenypentanoyl CoA, encoded by k141_23_72.
- H2O + 4 Phenyl but 2 enoyl CoA ⇌ 3 Hydroxyphenylbutanoyl CoA in the cytosol. 3 hydroxyacyl CoA dehydratase  3 hydroxyphenylbutyryl CoA, encoded by k141_23_72.
- 3 Hydroxyphenylbutanoyl CoA + Nicotinamide adenine dinucleotide → 3 Oxophenylbutanoyl CoA + H+ + Nicotinamide adenine dinucleotide - reduced in the cytosol. 3 hydroxyacyl CoA dehydrogenase  3 oxophenybutyryl CoA, encoded by k141_23_72.
- 6 acetylthiohex 2 enoyl CoA + H2O ⇌ 3 Hydroxy 6 acetylthiohexanoyl CoA in the cytosol. 3 hydroxyacyl CoA dehydratase  3 hydroxy 6 acetylthiohexanoyl CoA, encoded by k141_23_72.
- 3 Hydroxy 6 acetylthiohexanoyl CoA + Nicotinamide adenine dinucleotide → 3 Oxo 6 acetylthiohexanoyl CoA + H+ + Nicotinamide adenine dinucleotide - reduced in the cytosol. 3 hydroxyacyl CoA dehydrogenase  3 oxo 6acetylthiohexanoyl CoA, encoded by k141_23_72.
- S 3 hydroxy 7Z tetradecenyl CoA ⇌ H2O + Trans cis tetradeca 2 7 dienoyl CoA in the cytosol. 3 hydroxyacyl CoA dehydratase  3 hydroxy  7Z  tetradecenyl CoA, encoded by k141_23_72.
- Flavin adenine dinucleotide oxidized + Tetradecenoyl-CoA (n-C14:1CoA) ⇌ Flavin adenine dinucleotide reduced + Trans cis tetradeca 2 7 dienoyl CoA in the cytosol. Acyl CoA dehydrogenase  cis tetradec 7 enoyl CoA, no gene assigned.
- S 3 hydroxy 5Z dodedecenyl CoA ⇌ Trans cis dodedeca 2 5 dienoyl CoA + H2O in the cytosol. 3 hydroxyacyl CoA dehydratase  3 hydroxy  5Z  dodedecenyl CoA, encoded by k141_23_72.
- Cis dodedec 5 enoyl CoA + Flavin adenine dinucleotide oxidized + H+ ⇌ Trans cis dodedeca 2 5 dienoyl CoA + Flavin adenine dinucleotide reduced in the cytosol. Acyl CoA dehydrogenase  cis dodedec 5 enoyl CoA  C121d5, no gene assigned.
- 3-hydroxy-(5Z)-dodecenoyl-CoA ⇌ H2O + Trans cis tetradeca 2 5 dienoyl CoA in the cytosol. 3 hydroxyacyl CoA dehydratase  3 hydroxy  5Z  tetradecenyl CoA, encoded by k141_23_72.
- S 3 hydroxy 5Z 8Z tetradecedienyl CoA ⇌ H2O + Trans cis cis tetradec 2 5 8 trienoyl CoA in the cytosol. 3 hydroxyacyl CoA dehydratase  3 hydroxy  5Z 8Z  tetradec dienyl CoA, encoded by k141_23_72.
- S 3 hydroxy 6Z dodedecenyl CoA ⇌ Trans cis dodedec 2 6 dienoyl CoA + H2O in the cytosol. 3 hydroxyacyl CoA dehydratase  3 hydroxy  6Z  dodedecenyl CoA, encoded by k141_23_72.
- 3 Hydroxy 4Z decenoyl CoA ⇌ 2 trans 4 cis decadienoyl CoA + H2O in the cytosol. 3 hydroxyacyl CoA dehydratase  3 hydroxy  4Z  decenyl CoA, encoded by k141_23_72.
- 2 trans 4 cis decadienoyl CoA + H+ + Nicotinamide adenine dinucleotide phosphate - reduced → Trans-Dec-2-enoyl-CoA + Nicotinamide adenine dinucleotide phosphate in the cytosol. 2 4 dienoyl CoA reductase, encoded by k141_64_22.
- 4 cis decenoyl CoA + Flavin adenine dinucleotide oxidized + 2 H+ ⇌ 2 trans 4 cis decadienoyl CoA + Flavin adenine dinucleotide reduced in the cytosol. Acyl CoA dehydrogenase  4 cis decenoyl CoA, no gene assigned.
- H2O + Linoleic coenzyme A → Coenzyme A + H+ + Linoleic acid (all cis C18:2) n-6 in the cytosol. Linoleoyl-CoA hydrolase (18:2(9Z,12Z)) (EC 3.1.2.2), encoded by k141_61_6. Rhea 40143, 40144; KEGG R08177; MetaNetX MNXR99136.
- ATP + Coenzyme A + Tetradecenoate (n-C14:1) → AMP + Diphosphate + Tetradecenoyl-CoA (n-C14:1CoA) in the cytosol. Fatty acid  CoA ligase  tetradecenoate (EC 6.2.1.3), encoded by k141_14_14 or k141_26_159 or k141_44_113 or k141_68_34 or k141_8_26. MetaNetX MNXR99148.
- ATP + Coenzyme A + Hexanoate (n-C6:0) → AMP + Hexanoyl-CoA (n-C6:0CoA) + Diphosphate in the cytosol. Fatty acid  CoA ligase  hexanoate, no gene assigned.
- S 3 hydroxy 7Z tetradecenyl CoA + Nicotinamide adenine dinucleotide → 3 oxo 7Z tetradecenyl CoA + H+ + Nicotinamide adenine dinucleotide - reduced in the cytosol. 3 hydroxyacyl CoA dehydrogenase  3 oxo  7Z  tetradecenyl CoA, encoded by k141_23_72.
- 3 oxo 7Z tetradecenyl CoA + Coenzyme A → Acetyl-CoA + Cis dodedec 5 enoyl CoA in the cytosol. Acetyl CoA C acyltransferase  cis dodedec 5 enoyl CoA  C121d5, no gene assigned.
- Acetyl-CoA + 8 H+ + 3 Malonyl CoA + 6 Nicotinamide adenine dinucleotide phosphate - reduced → 3 CO2 + 4 Coenzyme A + 2 H2O + 6 Nicotinamide adenine dinucleotide phosphate + Octanoate (n-C8:0) in the cytosol. Fatty acid synthase  n C80   lumped reaction (EC 2.3.1.85), encoded by k141_12_11 or (k141_12_11 and k141_39_27). MetaNetX MNXR99416.
- 3 H+ + Malonyl CoA + 2 Nicotinamide adenine dinucleotide phosphate - reduced + Octanoate (n-C8:0) → CO2 + Coenzyme A + Decanoate (n-C10:0) + H2O + 2 Nicotinamide adenine dinucleotide phosphate in the cytosol. Fatty acid synthase  n C100 (EC 2.3.1.85), encoded by k141_12_11 or (k141_12_11 and k141_39_27). MetaNetX MNXR99382.
- Decanoate (n-C10:0) + 3 H+ + Malonyl CoA + 2 Nicotinamide adenine dinucleotide phosphate - reduced → CO2 + Coenzyme A + Dodecanoate (n-C12:0) + H2O + 2 Nicotinamide adenine dinucleotide phosphate in the cytosol. Fatty acid synthase  n C120 (EC 2.3.1.85), encoded by k141_12_11 or (k141_12_11 and k141_39_27). MetaNetX MNXR99386.
- Dodecanoate (n-C12:0) + 3 H+ + Malonyl CoA + 2 Nicotinamide adenine dinucleotide phosphate - reduced → CO2 + Coenzyme A + H2O + 2 Nicotinamide adenine dinucleotide phosphate + Tetradecanoate (n-C14:0) in the cytosol. Fatty acid synthase  n C140 (EC 2.3.1.85), encoded by k141_12_11 or (k141_12_11 and k141_39_27). MetaNetX MNXR99390.
- ATP + 7 Coenzyme A + 6 Flavin adenine dinucleotide oxidized + 6 H2O + 6 Nicotinamide adenine dinucleotide + Tetradecanoate (n-C14:0) → 7 Acetyl-CoA + AMP + 6 Flavin adenine dinucleotide reduced + 6 H+ + 6 Nicotinamide adenine dinucleotide - reduced + Diphosphate in the cytosol. Fatty acid oxidation (tetradecanoate), encoded by k141_23_72. MetaNetX MNXR99245.
- 3 H+ + Malonyl CoA + 2 Nicotinamide adenine dinucleotide phosphate - reduced + Tetradecanoate (n-C14:0) → CO2 + Coenzyme A + H2O + Hexadecanoate (n-C16:0) + 2 Nicotinamide adenine dinucleotide phosphate in the cytosol. Fatty acid synthase  n C160 (EC 2.3.1.85), encoded by k141_12_11 or (k141_12_11 and k141_39_27). MetaNetX MNXR99396.
- ATP + 8 Coenzyme A + 7 Flavin adenine dinucleotide oxidized + 7 H2O + Hexadecanoate (n-C16:0) + 7 Nicotinamide adenine dinucleotide → 8 Acetyl-CoA + AMP + 7 Flavin adenine dinucleotide reduced + 7 H+ + 7 Nicotinamide adenine dinucleotide - reduced + Diphosphate in the cytosol. Fatty acid oxidation (n-C16:0), encoded by k141_23_72. MetaNetX MNXR99257.
- 3 H+ + Hexadecanoate (n-C16:0) + Malonyl CoA + 2 Nicotinamide adenine dinucleotide phosphate - reduced → CO2 + Coenzyme A + H2O + 2 Nicotinamide adenine dinucleotide phosphate + Octadecanoate (n-C18:0) in the cytosol. Fatty acid synthase  n C180 (EC 2.3.1.85), encoded by k141_12_11 or (k141_12_11 and k141_39_27). MetaNetX MNXR99402.
- ATP + 9 Coenzyme A + 8 Flavin adenine dinucleotide oxidized + 8 H2O + 8 Nicotinamide adenine dinucleotide + Octadecanoate (n-C18:0) → 9 Acetyl-CoA + AMP + 8 Flavin adenine dinucleotide reduced + 8 H+ + 8 Nicotinamide adenine dinucleotide - reduced + Diphosphate in the cytosol. Fatty acid oxidation (octadecanoate), encoded by k141_23_72. MetaNetX MNXR99259.
- 4 H+ + Hexadecanoate (n-C16:0) + Malonyl CoA + 3 Nicotinamide adenine dinucleotide phosphate - reduced + O2 → CO2 + Coenzyme A + 3 H2O + 3 Nicotinamide adenine dinucleotide phosphate + Octadecenoate (n-C18:1) in the cytosol. Fatty acid synthase  n C181, encoded by k141_12_11 and k141_39_27. MetaNetX MNXR99406.
- ATP + 9 Coenzyme A + 7 Flavin adenine dinucleotide oxidized + 8 H2O + 8 Nicotinamide adenine dinucleotide + Octadecenoate (n-C18:1) → 9 Acetyl-CoA + AMP + 7 Flavin adenine dinucleotide reduced + 8 H+ + 8 Nicotinamide adenine dinucleotide - reduced + Diphosphate in the cytosol. FAO10, encoded by k141_23_72. MetaNetX MNXR99246.
- 4 H+ + Malonyl CoA + 3 Nicotinamide adenine dinucleotide phosphate - reduced + O2 + Tetradecanoate (n-C14:0) → CO2 + Coenzyme A + 3 H2O + Hexadecenoate (n-C16:1) + 3 Nicotinamide adenine dinucleotide phosphate in the cytosol. Fatty acid synthase  n C161, encoded by k141_12_11 and k141_39_27. MetaNetX MNXR99400.
- ATP + 8 Coenzyme A + 6 Flavin adenine dinucleotide oxidized + 7 H2O + Hexadecenoate (n-C16:1) + 7 Nicotinamide adenine dinucleotide → 8 Acetyl-CoA + AMP + 6 Flavin adenine dinucleotide reduced + 7 H+ + 7 Nicotinamide adenine dinucleotide - reduced + Diphosphate in the cytosol. FAO11, encoded by k141_23_72. MetaNetX MNXR99247.
- ATP + Coenzyme A + Dodecanoate (n-C12:0) → AMP + Dodecanoyl-CoA (n-C12:0CoA) + Diphosphate in the cytosol. Long-Chain-Fatty-Acid Coenzyme A Ligase, encoded by k141_14_14 or k141_26_159 or k141_44_113 or k141_68_34 or k141_8_26.
- S 3 hydroxy 5Z dodedecenyl CoA + Nicotinamide adenine dinucleotide → 3 oxo 5Z dodedecenyl CoA + H+ + Nicotinamide adenine dinucleotide - reduced in the cytosol. 3 hydroxyacyl CoA dehydrogenase  3 oxo  5Z  dodedecenyl CoA, encoded by k141_23_72.
- 3 oxo 5Z dodedecenyl CoA + Coenzyme A → Acetyl-CoA + 1-decanoyl-CoA in the cytosol. Acetyl CoA C acyltransferase  cis dec 3 enoyl CoA  C101d3, no gene assigned.
- 1-decanoyl-CoA → Trans-Dec-2-enoyl-CoA + H+ in the cytosol. Decenyl coa cis trans isomerization  cis dec 3 enoyl CoA, encoded by k141_23_72.
- 3-hydroxy-(5Z)-dodecenoyl-CoA + Nicotinamide adenine dinucleotide → 3 oxo 5Z tetradecenyl CoA + H+ + Nicotinamide adenine dinucleotide - reduced in the cytosol. 3 hydroxyacyl CoA dehydrogenase  3 oxo  5Z  tetradecenyl CoA, encoded by k141_23_72.
- S 3 hydroxy 5Z 8Z tetradecedienyl CoA + Nicotinamide adenine dinucleotide → 3 oxo 5Z 8Z tetradec dienyl CoA + H+ + Nicotinamide adenine dinucleotide - reduced in the cytosol. 3 hydroxyacyl CoA dehydrogenase  3 oxo  5Z 8Z  tetradec dienyl CoA, encoded by k141_23_72.
- 3 oxo 5Z 8Z tetradec dienyl CoA + Coenzyme A → Acetyl-CoA + Cis cis dodedec 3 6 dienoyl CoA in the cytosol. Acetyl CoA C acyltransferase  cis cis dodedec 3 6 dienoyl CoA, no gene assigned.
- Cis cis dodedec 3 6 dienoyl CoA → Trans cis dodedec 2 6 dienoyl CoA in the cytosol. Cis trans isomerization  cis trans isomerization  3Z 6Z dodec dienoyl CoA, encoded by k141_23_72.
- S 3 hydroxy 6Z dodedecenyl CoA + Nicotinamide adenine dinucleotide → 3 oxo 6Z dodedecenyl CoA + H+ + Nicotinamide adenine dinucleotide - reduced in the cytosol. 3 hydroxyacyl CoA dehydrogenase  3 oxo  6Z  dodedecenyl CoA, encoded by k141_23_72.
- 3 oxo 6Z dodedecenyl CoA + Coenzyme A → Acetyl-CoA + 4 cis decenoyl CoA in the cytosol. Acetyl CoA C acyltransferase  4 cis decenoyl CoA, no gene assigned.
- 3 Hydroxy 4Z decenoyl CoA + Nicotinamide adenine dinucleotide → 3 oxo 4Z decenoyl CoA + H+ + Nicotinamide adenine dinucleotide - reduced in the cytosol. 3 hydroxyacyl CoA dehydrogenase  3 oxo  4Z  decenyl CoA, encoded by k141_23_72.
- H2O + Vaccenyl coenzyme A → Coenzyme A + H+ + Vaccenic acid in the cytosol. Palmitoyl Coenzyme A Hydrolase, encoded by k141_61_6.
- H+ + Malonyl CoA → Acetyl-CoA + CO2 in the cytosol. Malonyl-CoA Decarboxylase cytoplasmic (EC 4.1.1.9), encoded by k141_12_12 and k141_12_13. Rhea 18781, 18782; KEGG R00233; MetaNetX MNXR101412.
- H2O + Phosphatidyl 1D myo inositol → 1,2-Diacyl-sn-glycerol (dihexadecanoyl, n-C16:0) + H+ + 1D-myo-Inositol 1-phosphate in the cytosol. PLCD, no gene assigned. MetaNetX MNXR102900.
- H2O + Pentanoyl-CoA → Coenzyme A + H+ + Pentanoate in the cytosol. Fatty acid CoA thioesterase  pentanoate, encoded by k141_61_6.
- ATP + Coenzyme A + Pentanoate → AMP + Diphosphate + Pentanoyl-CoA in the cytosol. Fatty acid  CoA ligase  pentanoate, no gene assigned.
- H2O + Heptanoyl-COA → Coenzyme A + H+ + Heptanoate in the cytosol. Fatty acid CoA thioesterase  heptanoate, encoded by k141_61_6.
- ATP + Coenzyme A + Heptanoate → AMP + Heptanoyl-COA + Diphosphate in the cytosol. Acyl-CoA synthetase (7:0), encoded by k141_26_159 or k141_8_26.

Subsystem: Fatty Acid Metabolism